De Novo Triacylglycerol Biosynthesis TG(14:0/i-15:0/20:0) (SMP0085462, PW086481)

Organism: Caenorhabditis elegans
Category: Metabolic

Summary
A triglyceride (TG, triacylglycerol, TAG, or triacylglyceride) is an ester derived from glycerol and three fatty acids. Triglycerides are the main constituents of body fat in humans and other animals, as well as vegetable fat (Wikipedia). De novo biosynthesis of triglycerides is also known as the phosphatidic acid pathway. All membrane-localized enzymes are coloured dark green in the image. First, dihydroxyacetone phosphate (or glycerone phosphate) from glycolysis is used by the cytoplasmic enzyme glycerol-3-phosphate dehydrogenase [NAD(+)] to synthesize sn-glycerol 3-phosphate. Second, the mitochondrial outer membrane enzyme glycerol-3-phosphate acyltransferase esterifies an acyl-group to the sn-1 position of sn-glycerol 3-phosphate to form 1-acyl-sn-glycerol 3-phosphate (lysophosphatidic acid or LPA). The next three steps are localized to the endoplasmic reticulum membrane. The enzyme 1-acyl-sn-glycerol-3-phosphate acyltransferase converts LPA into phosphatidic acid (1,2-diacyl-sn-glycerol 3-phosphate) by esterifying an acyl-group to the sn-2 position of the glycerol backbone. Next, phosphatidate phosphatase catalyzes the conversion of phosphatidic acid into diacylglycerol. Last, the enzyme diacylglycerol O-acyltransferase synthesizes triacylglycerol from diacylglycerol and a fatty acyl-CoA.

Reactions and transport
1. NADH + Dihydroxyacetone phosphate + Hydrogen Ion => NAD + Glycerol 3-phosphate; catalysed by Glycerol-3-phosphate dehydrogenase [NAD(+)], cytoplasmic (gpdh-2)
2. Tetradecanoyl-CoA + Glycerol 3-phosphate => Coenzyme A + LPA(14:0/0:0); catalysed by Probable glycerol-3-phosphate acyltransferase, mitochondrial (acl-6)
3. Transport: LPA(14:0/0:0) [Mitochondrial Outer Membrane] => LPA(14:0/0:0) [Endoplasmic Reticulum Membrane]
4. Isopentadecanoyl-CoA + LPA(14:0/0:0) => Coenzyme A + PA(14:0/i-15:0); catalysed by Putative 1-acyl-sn-glycerol-3-phosphate acyltransferase acl-1 (acl-1)
5. Water + PA(14:0/i-15:0) => DG(14:0/i-15:0/0:0) + Phosphate; catalysed by LiPIN (Mammalian lipodystrophy associated) homolog (lpin-1)
6. Eicosanoyl-CoA + DG(14:0/i-15:0/0:0) => Coenzyme A + TG(14:0/i-15:0/20:0); catalysed by O-acyltransferase (mboa-2)

Linked pathways
Glycolysis via Dihydroxyacetone phosphate

Proteins
Probable glycerol-3-phosphate dehydrogenase 2 (gpdh-2, P34517); O-acyltransferase (mboa-2, Q9NCE1); LiPIN (Mammalian lipodystrophy associated) homolog (lpin-1, Q9XXT5); Putative 1-acyl-sn-glycerol-3-phosphate acyltransferase acl-1 (acl-1, Q93841); Probable glycerol-3-phosphate acyltransferase, mitochondrial (acl-6, Q22949)

Metabolites
Coenzyme A; DG(14:0/i-15:0/0:0); Dihydroxyacetone phosphate; Eicosanoyl-CoA; Glycerol 3-phosphate; Hydrogen Ion; Isopentadecanoyl-CoA; LPA(14:0/0:0); NAD; NADH; PA(14:0/i-15:0); Phosphate; TG(14:0/i-15:0/20:0); Tetradecanoyl-CoA; Water